Pyruvate metabolism in Roseburia inulinivorans DSM 16841
Subsystem of AGORA 1.03 Roseburia inulinivorans DSM 16841, a genome-scale metabolic model of Roseburia inulinivorans DSM 16841. It holds 15 reactions and 17 genes.

1. aldehyde dehydrogenase (aminoacetaldehyde, nad[c]) (AACGLYDH)
   Aminoacetaldehyde + H2O + NAD+ <-> Glycine + 2 H+ + NADH  (cytosol)
   Genes: 622312.4.peg.3048

2. acetaldehyde dehydrogenase (acetylating) (ACALD), EC 1.2.1.10
   acetaldehyde + CoA + NAD+ <-> Acetyl-CoA + H+ + NADH  (cytosol)
   Genes: 622312.4.peg.2556

3. Acetyl-CoA:carbon-dioxide ligase (ADP-forming) (ACCOACL)
   Acetyl-CoA + Carboxybiotin-carboxyl-carrier protein -> Holocarboxylase (biotin covalent bound to Lys residue of apoC) + Malonyl-CoA  (cytosol)
   Genes: 622312.4.peg.442 or (622312.4.peg.442 and 622312.4.peg.731)

4. Pyruvate-flavodoxin oxidoreductase (EC 1.2.7.-) (POR4)
   Acetyl-CoA + CO2 + Reduced ferredoxin <-> CoA + Oxidized ferredoxin + H+ + pyruvate  (cytosol)
   Genes: 622312.4.peg.3688

5. D-Lactate Dehydrogenase (LDH_D), EC 1.1.1.28
   (R)-lactate + NAD+ <-> H+ + NADH + pyruvate  (cytosol)

6. L-Lactate dehydrogenase, reversible (L_LACDr)
   2 Ferricytochrome c + (S)-lactate <-> 2 Ferrocytochrome C + 2 H+ + pyruvate  (cytosol)
   Genes: 622312.4.peg.2500 or 622312.4.peg.2568

7. pyruvate formate lyase (PFL), EC 2.3.1.54
   CoA + pyruvate -> Acetyl-CoA + Formate  (cytosol)
   Genes: (622312.4.peg.1545 and 622312.4.peg.1546) or (622312.4.peg.1927 and 622312.4.peg.1928)

8. phosphotransacetylase (PTAr), EC 2.3.1.8
   Acetyl-CoA + phosphate <-> Acetyl phosphate + CoA  (cytosol)
   Genes: 622312.4.peg.1756

9. acetate kinase (ACKr), EC 2.7.2.1, 2.7.2.15
   acetate + ATP <-> Acetyl phosphate + ADP  (cytosol)
   Genes: 622312.4.peg.39

10. acylphosphatase (2) (ACYP_2), EC 3.6.1.7
   Acetyl phosphate + H2O -> acetate + H+ + phosphate  (cytosol)
   Genes: 622312.4.peg.2899

11. alcohol dehydrogenase (glycerol) (ALCD19), EC 1.1.1.21, 1.1.1.72
   D-Glyceraldehyde + H+ + NADH <-> Glycerol + NAD+  (cytosol)
   Genes: 622312.4.peg.2556

12. Hydroxyacylglutathione Hydrolase (GLYOX), EC 3.1.2.6
   H2O + (R)-S-lactoylglutathionate(1-) -> Reduced glutathione + H+ + (R)-lactate  (cytosol)
   Genes: 622312.4.peg.1946

13. L-Lactate dehydrogenase (ubiquinone) (L_LACD2), EC 1.1.2.3
   (S)-lactate + Ubiquinone-8 -> pyruvate + Ubiquinol-8  (cytosol)
   Genes: 622312.4.peg.2500 or 622312.4.peg.2568

14. L-Lactate dehydrogenase (menaquinone) (L_LACD3), EC 1.1.2.3
   (S)-lactate + Menaquinone 8 -> Menaquinol 8 + pyruvate  (cytosol)
   Genes: 622312.4.peg.2500 or 622312.4.peg.2568

15. Methylglyoxal Synthase (MGSA), EC 4.2.3.3
   Dihydroxyacetone phosphate -> methylglyoxal + phosphate  (cytosol)
   Genes: 622312.4.peg.3343 or 622312.4.peg.825

Genes: 622312.4.peg.3048, 622312.4.peg.2556, 622312.4.peg.442, 622312.4.peg.731, 622312.4.peg.39, 622312.4.peg.2899, 622312.4.peg.1946, 622312.4.peg.2500, 622312.4.peg.2568, 622312.4.peg.3343, 622312.4.peg.825, 622312.4.peg.1545, 622312.4.peg.1546, 622312.4.peg.1927, 622312.4.peg.1928, 622312.4.peg.3688, 622312.4.peg.1756